Nicotinate and nicotinamide metabolism in Lactobacillus johnsonii
Subsystem of Lactobacillus_johnsonii_MAG_01__testmultiplegenomes_RAST_fbamodel_SEED_model (TheMEMOLab/SalmonMicrobialGenomeAtlas_SMGA), a genome-scale metabolic model of Lactobacillus johnsonii. It holds 7 reactions and 5 genes.
The model file names no subsystems; reactions are grouped by the subsystem or pathway that their identifiers have in BiGG, VMH, KEGG or MetaCyc, so a group may be only a fragment of its pathway.

1. ATP:NAD+ 2'-phosphotransferase, EC 2.7.1.23
   ATP + NAD <-> NADP + ADP + H+  (cytosol_0)
   Genes: Lactobacillus_johnsonii_MAG_01__testmultiplegenomes.RAST.CDS.525

2. ATP:nicotinamide-nucleotide adenylyltransferase, EC 2.7.7.1, 2.7.7.18
   ATP + Nicotinamide ribonucleotide -> NAD + PPi  (cytosol_0)
   Genes: Lactobacillus_johnsonii_MAG_01__testmultiplegenomes.RAST.CDS.475

3. Nicotinate D-ribonucleotide phosphohydrolase, EC 3.1.3.5
   H2O + Nicotinate ribonucleotide -> Phosphate + Nicotinate D-ribonucleoside  (cytosol_0)
   Genes: Lactobacillus_johnsonii_MAG_01__testmultiplegenomes.RAST.CDS.74

4. ATP:nicotinamide-nucleotide adenylyltransferase, EC 2.7.7.1, 2.7.7.18
   ATP + Nicotinate ribonucleotide <-> PPi + Deamido-NAD  (cytosol_0)
   Genes: Lactobacillus_johnsonii_MAG_01__testmultiplegenomes.RAST.CDS.475

5. deamido NAD plus ammonia ligase AMP forming, EC 6.3.1.5, 6.3.5.1
   ATP + NH3 + Deamido-NAD -> NAD + PPi + AMP + 2 H+  (cytosol_0)
   Genes: Lactobacillus_johnsonii_MAG_01__testmultiplegenomes.RAST.CDS.744

6. nicotinic acid mononucleotide pyrophosphorylase, EC 2.4.2.11, 6.3.4.21
   H2O + ATP + PRPP + Niacin -> ADP + Phosphate + PPi + H+ + Nicotinate ribonucleotide  (cytosol_0)
   Genes: Lactobacillus_johnsonii_MAG_01__testmultiplegenomes.RAST.CDS.745

7. Nicotinate D ribonucleotide diphosphate phosphoribosyltransferase, EC 2.4.2.11
   PPi + Nicotinate ribonucleotide <-> PRPP + Niacin  (cytosol_0)
   Genes: Lactobacillus_johnsonii_MAG_01__testmultiplegenomes.RAST.CDS.745